One subsystem of AGORA2 Salmonella enterica subsp enterica serovar Agona str 65 H 72, a genome-scale metabolic model of Salmonella enterica subsp enterica serovar Agona str 65 H 72, version 2.01: 28 reactions and 52 genes.

reaction | equation | compartment | EC | gene rule | PMID
arabinose-5-phosphate isomerase | D-ribulose 5-phosphate(2-) <-> D-Arabinose 5-phosphate | cytosol | 5.3.1.13 | SA65_RS11375 or (SA65_RS28965 or SA65_RS08640) | -
altronate hydrolase | D-Altronate -> 2-Dehydro-3-deoxy-D-gluconate + H2O | cytosol | 4.2.1.7 | SA65_RS10635 | -
2-dehydro-3-deoxygluconokinase | 2-Dehydro-3-deoxy-D-gluconate + ATP -> 2-Dehydro-3-deoxy-D-gluconate 6-phosphate + ADP + H+ | cytosol | 2.7.1.178, 2.7.1.45 | SA65_RS14050 | -
2-deoxy-D-gluconate 3-dehydrogenase | 2-Dehydro-3-deoxy-D-gluconate + NAD+ <-> 2,5-Diketo-3-deoxy-D-gluconate + H+ + NADH | cytosol | - | WP_000602491.1 or SA65_RS08635 | -
L-arabinose isomerase | L-arabinose <-> L-Ribulose | cytosol | 5.3.1.4 | (WP_000151705.1 or SA65_RS09655) or (SA65_RS21260 or SA65_RS13380 or WP_001170625.1 or SA65_RS21365 or SA65_RS23785) | -
2-deoxy-D-gluconate 3-dehydrogenase | 2-Deoxy-D-gluconate + NAD+ <-> 3-Dehydro-2-deoxy-D-gluconate + H+ + NADH | cytosol | - | WP_000602491.1 or SA65_RS08635 | -
D ribose aldose ketose isomerase | D-ribose <-> D-ribulose | cytosol | - | SA65_RS15420 | -
L-Galactono-1,4-lactone:oxygen 3-oxidoreductase | L-Galactono-1,4-lactone + O2 <-> L-ascorbate + Hydrogen peroxide + H+ | cytosol | - | WP_000853982.1 | -
D-Gluconate:NAD+ 5-oxidoreductase | D-gluconate + NAD+ <-> 5-Dehydro-D-gluconate + H+ + NADH | cytosol | - | WP_000125688.1 or WP_000998688.1 | -
D-Galactono-1,4-lactone hydroxyacylhydrolase | gamma-D-Galactonolactone + H2O <-> D-Galactonate + H+ | cytosol | - | WP_000560527.1 | -
ATP:D-galacturonate 1-phosphotransferase | ATP + D-Galacturonate <-> ADP + D-Galacturonate 1-phosphate | cytosol | - | WP_000132082.1 | -
glucuronate isomerase (D-glucuronate) | D-glucuronate <-> D-Fructuronate | cytosol | 5.3.1.12 | SA65_RS25655 or WP_000190182.1 | -
Mannonate oxidoreductase | D-Mannonate + NAD+ <-> D-Fructuronate + H+ + NADH | cytosol | 1.1.1.57 | (SA65_RS16515 or SA65_RS08950 or WP_001181241.1 or SA65_RS25650) or (WP_000437132.1 or WP_000379532.1) | -
glucuronate isomerase (D-galacturonate) | D-Galacturonate <-> D-Tagaturonate | cytosol | 5.3.1.12 | SA65_RS25655 or WP_000190182.1 | -
3-keto-L-gulonate 6-phosphate decarboxylase | 3-keto-L-gulonate-6-phosphate + H+ -> CO2 + L-Xylulose 5-phosphate | cytosol | 4.1.1.85 | SA65_RS22725 | -
L-ribulose-5-phosphate 3-epimerase | L-Ribulose 5-phosphate <-> L-Xylulose 5-phosphate | cytosol | 5.1.3.22, 5.-.-.- | 1265671.3.3493_37.peg or 1265671.3.3739_38.peg | -
lacaldehyde reductase (R-propane-1,2-diol forming) | H+ + (R)-lactaldehyde + NADH <-> (R)-propane-1,2-diol + NAD+ | cytosol | 1.1.1.77 | WP_000009261.1 or SA65_RS08425 or WP_000013562.1 | -
Lacaldehyde reductase (R-propane-1,2-diol forming), NADPH | H+ + (R)-lactaldehyde + NADPH <-> (R)-propane-1,2-diol + NADP+ | cytosol | 1.1.1.21 | SA65_RS21100 | -
D-mannonate hydrolyase | D-Mannonate -> 2-Dehydro-3-deoxy-D-gluconate + H2O | cytosol | 4.2.1.8 | SA65_RS25645 or WP_000815487.1 | -
ATP:D-ribulose-5-phosphate 1-phosphotransferase | ATP + D-ribulose 5-phosphate(2-) <-> ADP + H+ + D-Ribulose 1,5-bisphosphate | cytosol | 2.7.1.19 | WP_001274690.1 or SA65_RS24835 | -
L-ribulose-phosphate 4-epimerase | L-Ribulose 5-phosphate <-> D-xylulose 5-phosphate(2-) | cytosol | 5.1.3.4 | SA65_RS09650 or WP_000888680.1 or WP_000893168.1 | -
Rhamnulokinase | ATP + L-xylulose <-> ADP + H+ + L-Xylulose 1-phosphate | cytosol | 2.7.1.5 | SA65_RS22315 or WP_000143953.1 | -
UDP galactose:undecaprenyl-phosphate galactose phosphotransferase | Undecaprenyl phosphate + UDP-D-galactose(2-) <-> alpha-D-Galactosyl-diphosphoundecaprenol + UMP | cytosol | - | SA65_RS21250 | -
UDP-glucose 4,6-hydro-lyase (UDP-4-dehydro-6-deoxy-D-glucose-forming) | UDPglucose <-> H2O + UDP-4-dehydro-6-deoxy-D-glucose | cytosol | - | WP_000815487.1 or SA65_RS25645 | -
UDPglucoseNAD+ oxidoreductase | H2O + 2 NAD+ + UDPglucose <-> 3 H+ + 2 NADH + UDP-D-glucuronate | cytosol | 1.1.1.22 | SA65_RS21240 or WP_000704825.1 | -
xylose isomerase | aldehydo-D-xylose <-> D-xylulose | cytosol | 5.3.1.5 | (SA65_RS14280 or WP_001149561.1) or (WP_000790027.1 or SA65_RS22030) | -
3-Dehydro-L-gulonate:NAD+ 2-oxidoreductase | 3-dehydro-L-gulonate + NADP+ <-> (4R,5S)-4,5,6-trihydroxy-2,3-dioxohexanoate + H+ + NADPH | cytosol | 1.1.1.130 | SA65_RS14315 or SA65_RS14315 | -
2,3 dioxo-L-gulonate reductase | (4R,5S)-4,5,6-trihydroxy-2,3-dioxohexanoate + H+ + NADH -> 3-dehydro-L-gulonate + NAD+ | cytosol | 1.1.1.- | SA65_RS14315 or SA65_RS14315 | -

Subsystem: Pentose and glucuronate interconversions